Cardiolipin Biosynthesis CL(i-12:0/i-19:0/i-17:0/a-13:0)[rac] (SMP0471030)

Organism: Homo sapiens
Category: Metabolite Pathway / Metabolic

Summary
Cardiolipin (CL) is an important component of the inner mitochondrial membrane where it constitutes about 20% of the total lipid composition. It is essential for the optimal function of numerous enzymes that are involved in mitochondrial energy metabolism (Wikipedia). Cardiolipin biosynthesis occurs mainly in the mitochondria, but there also exists an alternative synthesis route for CDP-diacylglycerol that takes place in the endoplasmic reticulum. This second route may supplement this pathway. All membrane-localized enzymes are coloured dark green in the image. First, dihydroxyacetone phosphate (or glycerone phosphate) from glycolysis is used by the cytosolic enzyme glycerol-3-phosphate dehydrogenase [NAD(+)] to synthesize sn-glycerol 3-phosphate. Second, the mitochondrial outer membrane enzyme glycerol-3-phosphate acyltransferase esterifies an acyl-group to the sn-1 position of sn-glycerol 3-phosphate to form 1-acyl-sn-glycerol 3-phosphate (lysophosphatidic acid or LPA). Third, the enzyme 1-acyl-sn-glycerol-3-phosphate acyltransferase converts LPA into phosphatidic acid (PA or 1,2-diacyl-sn-glycerol 3-phosphate) by esterifying an acyl-group to the sn-2 position of the glycerol backbone. PA is then transferred to the inner mitochondrial membrane to continue cardiolipin synthesis. Fourth, magnesium-dependent phosphatidate cytidylyltransferase catalyzes the conversion of PA into CDP-diacylglycerol. Fifth, CDP-diacylglycerol--glycerol-3-phosphate 3-phosphatidyltransferase synthesizes phosphatidylglycerophosphate (PGP). Sixth, phosphatidylglycerophosphatase and protein-tyrosine phosphatase dephosphorylates PGP to form phosphatidylglycerol (PG). Last, cardiolipin synthase catalyzes the synthesis of cardiolipin by transferring a phosphatidyl group from a second CDP-diacylglycerol to PG. It requires a divalent metal cation cofactor.

References
PMID 16678169, PMID 21173190, PMID 22409430, PMID 16460752, PMID 24549054, PMID 7772607, PMID 14702039, PMID 17974005